One subsystem of SRR9220351.asm1 (Gibbons-Lab/2021_microbiome_course_data), a genome-scale metabolic model of an organism or community that the file does not name: 15 reactions and 10 genes.
The model file names no subsystems; reactions are grouped by the subsystem or pathway that their identifiers have in BiGG, VMH, KEGG or MetaCyc, so a group may be only a fragment of its pathway.

- DGDP + H+ + Phosphoenolpyruvate => DGTP + Pyruvate in the cytosol. DGTP:pyruvate 2-O-phosphotransferase, cytosol (EC 2.7.1.40), encoded by k141_37_1.
- ATP + Reduced FMN => DATP + FMN C17H19N4O9P + H2O in the cytosol. ANTDR, encoded by k141_133_2.
- ADP + ATP + 4 H+ => P1,P3-Bis(5-adenosyl) triphosphate + Diphosphate in the cytosol. AP3S, encoded by k141_168_1.
- H2O + P1,P3-Bis(5-adenosyl) triphosphate => ADP + AMP + 5 H+ in the cytosol. TPHAP, no gene assigned.
- Allantoate + H2O <=> (-)-Ureidoglycolate + Urea in the cytosol. ATAH_1, encoded by k141_48_26.
- ATP + Deoxyadenosine => ADP + DAMP + H+ in the cytosol. Deoxyadenosine kinase (EC 2.7.1.145, 2.7.1.74, 2.7.1.76), encoded by k141_23_2.
- ATP + Deoxyguanosine => ADP + DGMP + H+ in the cytosol. Deoxyguanosine kinase (EC 2.7.1.113, 2.7.1.145, 2.7.1.74), encoded by k141_176_17 or k141_23_2.
- ATP + GTP + 6 H+ => AMP + PppGpp in the cytosol. GDPDPKE, encoded by k141_142_38 or k141_40_28.
- H2O + PppGpp => 8 H+ + Phosphate + Guanosine 3',5'-bis(diphosphate) in the cytosol. GDTPR, encoded by k141_142_38.
- H2O + PppGpp => GTP + 7 H+ + Diphosphate in the cytosol. PPGPPDPE, encoded by k141_40_28.
- Guanosine + H2O => Guanine + D-Ribose in the cytosol. Ribosylpyrimidine nucleosidase (EC 3.2.2.1, 3.2.2.8), encoded by k141_106_4.
- ATP + IDP <=> ADP + ITP in the cytosol. Nucleoside diphosphate kinase  ATPIDP (EC 2.7.4.6), encoded by k141_29_37.
- 2-Deoxy-D-ribose 1-phosphate + 2 H+ <=> 2-deoxy-alpha-D-ribose 1-phosphate in the cytosol. R1PI, no gene assigned.
- Reduced FMN + GTP => DGTP + FMN C17H19N4O9P + H2O in the cytosol. RNTR2_2, encoded by k141_133_2.
- DADP + H+ + Phosphoenolpyruvate => DATP + Pyruvate in the cytosol. DATP:pyruvate O2-phosphotransferase Purine metabolism EC:2.7.1.40, encoded by k141_37_1.

Genes: k141_37_1, k141_133_2, k141_168_1, k141_48_26, k141_23_2, k141_176_17, k141_142_38, k141_40_28, k141_106_4, k141_29_37

Subsystem: Purine metabolism